One subsystem of bin.3.permissive (franciscozorrilla/metaGEM), a genome-scale metabolic model of an organism or community that the file does not name: 63 reactions and 37 genes.
The model file names no subsystems; reactions are grouped by the subsystem or pathway that their identifiers have in BiGG, VMH, KEGG or MetaCyc, so a group may be only a fragment of its pathway.

reaction | equation | compartment | EC | gene rule | PMID
S-Propane-1,2-diol facilitated transport | (S)-Propane-1,2-diol [extracellular space] <-> (S)-Propane-1,2-diol [cytosol] | several | - | - | -
Lacaldehyde reductase (S-propane-1,2-diol forming) | H+ + L-Lactaldehyde + NADH <-> (S)-Propane-1,2-diol + NAD+ | cytosol | 1.1.1.77 | NODE_145_length_3357_cov_3_819806 | -
2hh24dd hydratase | H2O + 2-Hydroxyhepta-2-4-dienedioate -> 2,4-Dihydroxyhept-2-enedioate | cytosol | - | - | -
2,4-dihydroxyhept-2-ene-1,7-dioic acid aldolase | 2,4-Dihydroxyhept-2-enedioate -> Pyruvate + Succinic semialdehyde | cytosol | 4.1.2.52 | - | -
5-dehydro-D-gluconate reductase | 5-Dehydro-D-gluconate + H+ + NADPH <-> D-Gluconate + NADP+ | cytosol | 1.1.1.69 | NODE_467_length_1271_cov_2_463816 | -
Alcohol dehydrogenase (glycerol) | D-Glyceraldehyde + H+ + NADH <-> Glycerol + NAD+ | cytosol | 1.1.1.72 | - | -
Alcohol dehydrogenase (butanol) | NAD+ + Butanol <-> Butanal + H+ + NADH | cytosol | 1.1.1, 1.1.1.- | - | -
Altronate hydrolase | D-Altronate -> 2-Dehydro-3-deoxy-D-gluconate + H2O | cytosol | 4.2.1.7 | NODE_99_length_4091_cov_4_417637 | -
2-dehydro-3-deoxygluconokinase | 2-Dehydro-3-deoxy-D-gluconate + ATP -> 2-Dehydro-3-deoxy-D-gluconate 6-phosphate + ADP + H+ | cytosol | 2.7.1.45 | NODE_89_length_4349_cov_4_205869 | -
N-acetylmannosamine 6-phosphate epimerase | N-Acetyl-D-mannosamine 6-phosphate <-> N-Acetyl-D-glucosamine 6-phosphate | cytosol | 5.1.3.9 | NODE_558_length_994_cov_3_431310 | -
L-fucose isomerase | D Arabinose <-> D-Ribulose | cytosol | 5.3.1.3 | NODE_138_length_3488_cov_3_147102 | -
6-phospho-beta-glucosidase | H2O + 6pgg c -> D-Glucose 6-phosphate + D-Glucose | cytosol | - | NODE_617_length_670_cov_2_749593 | -
Phosphoglucomutase | D-Glucose 1-phosphate <-> D-Glucose 6-phosphate | cytosol | 5.4.2.5 | NODE_139_length_3480_cov_3_293723 or NODE_23_length_7530_cov_3_731237 | -
3,5-cyclic-nucleotide phosphodiesterase | H2O + Cyclic diguanosine monophosphate -> H+ + 5-Phosphoguanylyl(3->5)guanosine | cytosol | - | NODE_111_length_3937_cov_4_610252 or NODE_198_length_2861_cov_4_714540 or NODE_21_length_7630_cov_3_011881 or NODE_316_length_1933_cov_2_858360 or NODE_74_length_4628_cov_4_098622 | -
Deoxyribokinase | ATP + Deoxyribose -> 2-Deoxy-D-ribose 5-phosphate + ADP + H+ | cytosol | 2.7.1.15 | - | -
Deoxyribose-phosphate aldolase | 2-Deoxy-D-ribose 5-phosphate -> Acetaldehyde + Glyceraldehyde 3-phosphate | cytosol | 4.1.2.4 | - | -
Tagatose-bisphosphate aldolase | D-Tagatose 1,6-biphosphate <-> Dihydroxyacetone phosphate + Glyceraldehyde 3-phosphate | cytosol | 4.1.2.40 | - | -
Alkaline phosphatase | Dihydroxyacetone phosphate + H2O -> Dihydroxyacetone + Phosphate | cytosol | 3.1.3.2 | NODE_47_length_5751_cov_3_991046 | -
Glycerol-3-phosphate dehydrogenase (NADP) | Glycerol 3-phosphate + NADP+ <-> Dihydroxyacetone phosphate + H+ + NADPH | cytosol | 1.1.1.94 | NODE_216_length_2703_cov_3_571752 | -
Phosphopentomutase 2 (deoxyribose) | 2-Deoxy-D-ribose 1-phosphate <-> 2-Deoxy-D-ribose 5-phosphate | cytosol | 5.4.2.7 | NODE_348_length_1739_cov_2_998812 | -
Beta-fructofuranosidase | H2O + Sucrose 6-phosphate -> D-Fructose + D-Glucose 6-phosphate | cytosol | 3.2.1.26 | NODE_492_length_1201_cov_1_839442 or NODE_505_length_1156_cov_5_442325 | -
Hexokinase (D-fructose:ATP) | ATP + D-Fructose -> ADP + D-Fructose 6-phosphate + H+ | cytosol | 2.7.1.4 | NODE_312_length_1958_cov_3_055176 or NODE_428_length_1404_cov_3_753892 | -
Mannose-6-phosphate isomerase | D-Mannose 6-phosphate <-> D-Fructose 6-phosphate | cytosol | 5.3.1.8 | - | -
Fructose-1-phosphate kinase | ATP + D-Fructose 1-phosphate -> ADP + D-Fructose 1,6-bisphosphate + H+ | cytosol | 2.7.1.56 | - | -
Glucosamine-6-phosphate deaminase | D-Glucosamine 6-phosphate + H2O -> D-Fructose 6-phosphate + Ammonium | cytosol | 3.5.99.6 | NODE_603_length_786_cov_5_485636 | -
Galactitol-1-phosphate dehydrogenase | Galactitol 1-phosphate + NAD+ <-> H+ + NADH + D-Tagatose 6-phosphate | cytosol | 1.1.1.251, 1.1.1. | - | -
Phosphofructokinase | ATP + D-Tagatose 6-phosphate -> ADP + H+ + D-Tagatose 1,6-biphosphate | cytosol | 2.7.1.56 | NODE_202_length_2815_cov_2_500000 | -
Glucuronate isomerase (D-glucuronate) | D-Glucuronate <-> D-Fructuronate | cytosol | 5.3.1.12 | NODE_481_length_1235_cov_4_456780 | -
Glucuronate isomerase (D-galacturonate) | D-Galacturonate <-> D-Tagaturonate | cytosol | 5.3.1.12 | NODE_481_length_1235_cov_4_456780 | -
Tagaturonate reductase | D-Altronate + NAD+ <-> H+ + NADH + D-Tagaturonate | cytosol | 1.1.1.58 | - | -
Hydroxypyruvate reductase (NADH) | H+ + Hydroxypyruvate + NADH -> (R)-Glycerate + NAD+ | cytosol | 1.1.1.81 | NODE_252_length_2359_cov_3_925347 | -
B-galactosidase | H2O + Lactose -> D-Galactose + D-Glucose | cytosol | 3.2.1.23 | NODE_44_length_5951_cov_4_880258 | -
Galactokinase | ATP + D-Galactose <-> ADP + Alpha-D-Galactose 1-phosphate + H+ | cytosol | 2.7.1.6 | NODE_265_length_2256_cov_3_826443 | -
UDPglucose--hexose-1-phosphate uridylyltransferase | Alpha-D-Galactose 1-phosphate + UDPglucose <-> D-Glucose 1-phosphate + UDPgalactose | cytosol | 2.7.7.12 | - | -
Maltodextrin phosphorylase (maltopentaose) | Maltopentaose + Phosphate <-> D-Glucose 1-phosphate + Maltotetraose | cytosol | 2.4.1.1 | NODE_49_length_5693_cov_3_341256 | -
Maltodextrin phosphorylase (maltohexaose) | Maltohexaose + Phosphate <-> D-Glucose 1-phosphate + Maltopentaose | cytosol | 2.4.1.1 | NODE_49_length_5693_cov_3_341256 | -
Maltodextrin phosphorylase (maltoheptaose) | Maltoheptaose + Phosphate <-> D-Glucose 1-phosphate + Maltohexaose | cytosol | 2.4.1.1 | NODE_49_length_5693_cov_3_341256 | -
Amylomaltase (maltohexaose) | Maltose + Maltohexaose -> D-Glucose + Maltoheptaose | cytosol | 2.4.1.25 | NODE_66_length_4928_cov_3_821465 | -
Amylomaltase (maltopentaose) | Maltose + Maltopentaose -> D-Glucose + Maltohexaose | cytosol | 2.4.1.25 | NODE_66_length_4928_cov_3_821465 | -
Amylomaltase (maltotetraose) | Maltose + Maltotetraose -> D-Glucose + Maltopentaose | cytosol | 2.4.1.25 | NODE_66_length_4928_cov_3_821465 | -
Maltodextrin glucosidase (maltotetraose) | H2O + Maltotetraose -> D-Glucose + Maltotriose | cytosol | - | - | -
Amylomaltase (maltotriose) | Maltose + Maltotriose -> D-Glucose + Maltotetraose | cytosol | 2.4.1.25 | NODE_66_length_4928_cov_3_821465 | -
Maltooligosyltrehalose synthase (maltotetraose) | Maltotetraose -> Maltosyltrehalose | cytosol | - | - | -
Maltooligosyltrehalose trehalohydrolase (maltosyltrehalose) | H2O + Maltosyltrehalose -> Maltose + Trehalose | cytosol | - | - | -
Maltose trehalose isomerase | Trehalose <-> Maltose | cytosol | 5.4.99.16 | NODE_390_length_1569_cov_3_425363 | -
UDPglucose 4-epimerase | UDPglucose <-> UDPgalactose | cytosol | 5.1.3.2 | NODE_8_length_11187_cov_4_597736 | -
B-galactosidase | H2O + Lactose -> D-Galactose + D-Glucose | periplasm | 3.2.1.23 | - | -
2-Oxobutanoate formate lyase | 2-Oxobutanoate + CoA -> Formate + Propanoyl-CoA | cytosol | 2.3.1.54 | NODE_388_length_1573_cov_5_808300 | -
Pyruvate synthase | 2-Oxobutanoate + CoA + Ferredoxin (oxidized form 4:2) <-> CO2 + H+ + Propanoyl-CoA + Ferredoxin (reduced form 4:2) | cytosol | - | - | -
3-methyl-2-oxobutanoate dehydrogenase (ferredoxin) | 3-Methyl-2-oxobutanoate + CoA + Ferredoxin (oxidized form 4:2) <-> CO2 + H+ + Isobutyryl-CoA + Ferredoxin (reduced form 4:2) | cytosol | - | - | -
Phosphate acetyltransferase | Phosphate + Propanoyl-CoA -> CoA + Propanoyl phosphate | cytosol | 2.3.1.8 | NODE_206_length_2788_cov_3_645079 | -
Propionate kinase | ADP + Propanoyl phosphate <-> ATP + Propionate (n-C3:0) | cytosol | 2.7.2.15 | NODE_381_length_1606_cov_4_194713 | -
Acetate-CoA ligase (ADP-forming) | ATP + CoA + Propionate (n-C3:0) -> ADP + Phosphate + Propanoyl-CoA | cytosol | 6.2.1.13 | - | -
Phosphoglycolate phosphatase | 2-Phosphoglycolate + H2O -> Glycolate + Phosphate | cytosol | 3.1.3.18 | NODE_215_length_2711_cov_3_603163 or NODE_291_length_2108_cov_3_591727 | -
Phosphomannomutase | D-Mannose 1-phosphate <-> D-Mannose 6-phosphate | cytosol | 5.4.2.8 | NODE_3_length_16924_cov_5_822040 | -
Phosphopentomutase | Alpha-D-Ribose 1-phosphate <-> Alpha-D-Ribose 5-phosphate | cytosol | 5.4.2, 5.4.2.2, 5.4.2.7 | NODE_348_length_1739_cov_2_998812 | -
Ribose 1-phosphokinase | ATP + Alpha-D-Ribose 1-phosphate -> ADP + H+ + D-Ribose 1,5-bisphosphate | cytosol | - | - | -
Ribose-1,5-bisphosphokinase | ATP + D-Ribose 1,5-bisphosphate -> ADP + 5-Phospho-alpha-D-ribose 1-diphosphate | cytosol | 2.7.4.23 | - | -
Sucrose hydrolyzing enzyme | H2O + Sucrose -> D-Fructose + D-Glucose | cytosol | 3.2.1.48 | NODE_492_length_1201_cov_1_839442 or NODE_505_length_1156_cov_5_442325 | -
Xylose isomerase | D-Xylose <-> D-Xylulose | cytosol | 5.3.1.5 | - | -
Xylulokinase | ATP + D-Xylulose -> ADP + H+ + D-Xylulose 5-phosphate | cytosol | 2.7.1.17 | - | -
Methylmalonyl-CoA mutase | Succinyl-CoA -> (S)-Methylmalonyl-CoA | cytosol | - | - | -
Methylmalonyl-CoA decarboxylase | H+ + (S)-Methylmalonyl-CoA -> CO2 + Propanoyl-CoA | cytosol | 4.1.1.9 | - | -

Subsystem: Alternate Carbon Metabolism